One subsystem of Actinobacillus_5 (cgj-tang/MAMBO_MCMC_run), a genome-scale metabolic model of an organism or community that the file does not name: 6 reactions and 5 genes.
The model file names no subsystems; reactions are grouped by the subsystem or pathway that their identifiers have in BiGG, VMH, KEGG or MetaCyc, so a group may be only a fragment of its pathway.

reaction | equation | compartment | EC | gene rule | PMID
sn-Glycero-3-phosphoethanolamine glycerophosphohydrolase | H2O + Glycerophosphoethanolamine => Glycerol-3-phosphate + Aminoethanol | cytosol_0 | 3.1.4.2, 3.1.4.46 | kb|g.2152.peg.1968 | -
sn-Glycerol-3-phosphate:(acceptor) 2-oxidoreductase | FAD + Glycerol-3-phosphate <=> Glycerone-phosphate + FADH2 | cytosol_0 | 1.1.5.3, 1.1.99.5 | (kb|g.2152.peg.1262) or (kb|g.2152.peg.1762) | -
sn-Glycerol-3-phosphate:NADP+ 2-oxidoreductase | NADP + Glycerol-3-phosphate <=> NADPH + H+ + Glycerone-phosphate | cytosol_0 | 1.1.1.94 | kb|g.2152.peg.86 | -
sn-Glycerol-3-phosphate:NAD+ 2-oxidoreductase | NAD + Glycerol-3-phosphate <=> NADH + H+ + Glycerone-phosphate | cytosol_0 | 1.1.1.8, 1.1.1.94 | kb|g.2152.peg.86 | -
CTP:sn-glycerol-3-phosphate cytidylyltransferase | CTP + Glycerol-3-phosphate <=> PPi + CDPglycerol | cytosol_0 | 2.7.7.39 | kb|g.2152.peg.478 | -
sn-Glycero-3-phosphocholine glycerophosphohydrolase | H2O + Glycerophosphocholine => Glycerol-3-phosphate + Choline | cytosol_0 | 3.1.4.2, 3.1.4.46 | kb|g.2152.peg.1968 | -

Genes: kb|g.2152.peg.1968, kb|g.2152.peg.1262, kb|g.2152.peg.1762, kb|g.2152.peg.86, kb|g.2152.peg.478

Subsystem: Glycerophospholipid metabolism